Erythranthe_guttata_SEED_model (dengxiao01/model_contorl): Fatty acid biosynthesis
Organism: Erythranthe guttata
25 reactions and 20 genes.
The model file names no subsystems; reactions are grouped by the subsystem or pathway that their identifiers have in BiGG, VMH, KEGG or MetaCyc, so a group may be only a fragment of its pathway.

1. Acetyl-CoA:carbon-dioxide ligase (ADP-forming), EC 6.4.1.2
   ATP + Acetyl-CoA + H2CO3 <=> ADP + Phosphate + H+ + Malonyl-CoA  (cytosol_0)
   Genes: Migut.C00221.1 or Migut.C00221.1 or Migut.C00221.1

2. Acetyl-CoA:carbon-dioxide ligase (ADP-forming), EC 6.4.1.2
   ATP + Acetyl-CoA + H2CO3 <=> ADP + Phosphate + H+ + Malonyl-CoA  (stroma_0)
   Genes: Migut.C00221.1 or Migut.C00221.1 or Migut.C00221.1

3. Malonyl CoA acyl carrier protein S malonyltransferase d0, EC 2.3.1.39, 2.3.1.85, 2.3.1.86
   H+ + Malonyl-CoA + ACP <=> CoA + Malonyl-acyl-carrierprotein-  (stroma_0)
   Genes: Migut.N00764.1

4. Octanoyl acyl carrier protein malonyl acyl carrier protein C acyltransferase decarboxylating d0, EC 2.3.1.179, 2.3.1.180, 2.3.1.41
   Octanoyl-ACP + Malonyl-acyl-carrierprotein- => CO2 + 3-oxodecanoyl-acp + ACP  (stroma_0)
   Genes: Migut.A00612.1 or Migut.E01277.1 or Migut.H01372.1 or Migut.E01278.1

5. (3R)-3-Hydroxydecanoyl-[acyl-carrier-protein]:NADP+ oxidoreductase, EC 1.1.1.100, 2.3.1.85, 2.3.1.86
   NADPH + H+ + 3-oxodecanoyl-acp => NADP + (R)-3-Hydroxydecanoyl-[acyl-carrier protein]  (stroma_0)
   Genes: Migut.K00696.1

6. dodecanoyl acyl carrier protein malonyl acyl carrier protein C acyltransferase decarboxylating d0, EC 2.3.1.179, 2.3.1.180, 2.3.1.41
   Dodecanoyl-ACP + Malonyl-acyl-carrierprotein- => CO2 + 3-oxotetradecanoyl-acp + ACP  (stroma_0)
   Genes: Migut.A00612.1 or Migut.E01277.1 or Migut.H01372.1 or Migut.E01278.1

7. 3R 3 Hydroxytetradecanoyl acyl carrier protein NADP plus oxidoreductase d0, EC 1.1.1.100, 2.3.1.85, 2.3.1.86
   NADP + HMA <=> NADPH + 3-oxotetradecanoyl-acp  (stroma_0)
   Genes: Migut.K00696.1

8. butyryl acyl carrier protein malonyl acyl carrier protein C acyltransferase decarboxylating d0, EC 2.3.1.179, 2.3.1.180, 2.3.1.41
   Butyryl-ACP + Malonyl-acyl-carrierprotein- => CO2 + 3-Oxohexanoyl-[acp] + ACP  (stroma_0)
   Genes: Migut.A00612.1 or Migut.E01277.1 or Migut.H01372.1 or Migut.E01278.1

9. (3R)-3-Hydroxyhexanoyl-[acyl-carrier-protein]:NADP+ oxidoreductase, EC 1.1.1.100, 2.3.1.85, 2.3.1.86
   NADP + D-3-Hydroxyhexanoyl-[acp] <=> NADPH + 3-Oxohexanoyl-[acp]  (stroma_0)
   Genes: Migut.K00696.1

10. Decanoyl acyl carrier protein malonyl acyl carrier protein C acyltransferase decarboxylating d0, EC 2.3.1.179, 2.3.1.180, 2.3.1.41
   Decanoyl-ACP + Malonyl-acyl-carrierprotein- => CO2 + 3-oxododecanoyl-acp + ACP  (stroma_0)
   Genes: Migut.A00612.1 or Migut.E01277.1 or Migut.H01372.1 or Migut.E01278.1

11. (3R)-3-Hydroxydodecanoyl-[acyl-carrier-protein]:NADP+ oxidoreductase, EC 1.1.1.100, 2.3.1.85, 2.3.1.86
   NADP + D-3-Hydroxydodecanoyl-[acp] <=> NADPH + 3-oxododecanoyl-acp  (stroma_0)
   Genes: Migut.K00696.1

12. hexanoyl acyl carrier protein malonyl acyl carrier protein C acyltransferase decarboxylating d0, EC 2.3.1.179, 2.3.1.180, 2.3.1.41
   H+ + Hexanoyl-ACP + Malonyl-acyl-carrierprotein- => CO2 + 3-oxooctanoyl-acp + ACP  (stroma_0)
   Genes: Migut.A00612.1 or Migut.E01277.1 or Migut.H01372.1 or Migut.E01278.1

13. FabH_d0, EC 2.3.1.180
   Acetyl-CoA + Malonyl-acyl-carrierprotein- => CoA + CO2 + Acetoacetyl-ACP  (stroma_0)
   Genes: Migut.J01479.1

14. Palmitate:CoA ligase (AMP-forming), EC 6.2.1.3
   ATP + CoA + Palmitate => PPi + AMP + H+ + Palmitoyl-CoA  (stroma_0)
   Genes: Migut.A00645.1 or Migut.D00057.1 or Migut.B01857.1 or Migut.B00284.1 or Migut.H01281.1 or Migut.C01124.1 or Migut.O00423.1 or Migut.N02009.1

15. Palmitate:CoA ligase (AMP-forming), EC 6.2.1.3
   ATP + CoA + Palmitate => PPi + AMP + H+ + Palmitoyl-CoA  (endoplasmic_Reticulum_0)
   Genes: Migut.A00645.1 or Migut.D00057.1 or Migut.B01857.1 or Migut.B00284.1 or Migut.H01281.1 or Migut.C01124.1 or Migut.O00423.1 or Migut.N02009.1

16. Palmitate:CoA ligase (AMP-forming), EC 6.2.1.3
   ATP + CoA + Palmitate => PPi + AMP + H+ + Palmitoyl-CoA  (peroxisome_0)
   Genes: Migut.A00645.1 or Migut.D00057.1 or Migut.B01857.1 or Migut.B00284.1 or Migut.H01281.1 or Migut.C01124.1 or Migut.O00423.1 or Migut.N02009.1

17. Octanoyl acyl carrier protein malonyl CoA C acyltransferasedecarboxylating oxoacyl and enoyl reducing d0, EC 1.3.1.9, 2.3.1.86
   NADH + H+ + (2E)-Octenoyl-[acp] => NAD + Octanoyl-ACP  (stroma_0)
   Genes: Migut.K00038.1 or Migut.D00546.1

18. (3R)-3-Hydroxybutanoyl-[acyl-carrier-protein] hydro-lyase, EC 2.3.1.85, 2.3.1.86, 4.2.1.58
   D-3-Hydroxyhexanoyl-[acp] <=> H2O + (2E)-Hexenoyl-[acp]  (stroma_0)
   Genes: Migut.B00624.1

19. Hexanoyl acyl carrier protein malonyl CoA C acyltransferasedecarboxylating oxoacyl and enoyl reducing d0, EC 1.3.1.9, 2.3.1.86
   NADH + H+ + (2E)-Hexenoyl-[acp] => NAD + Hexanoyl-ACP  (stroma_0)
   Genes: Migut.K00038.1 or Migut.D00546.1

20. (3R)-3-Hydroxybutanoyl-[acyl-carrier-protein] hydro-lyase, EC 2.3.1.85, 2.3.1.86, 4.2.1.58
   D-3-Hydroxydodecanoyl-[acp] <=> H2O + (2E)-Dodecenoyl-[acp]  (stroma_0)
   Genes: Migut.B00624.1

21. Dodecanoyl acyl carrier protein malonyl CoA C acyltransferasedecarboxylating oxoacyl and enoyl reducing d0, EC 1.3.1.9, 2.3.1.86
   NADH + 2 H+ + (2E)-Dodecenoyl-[acp] => NAD + Dodecanoyl-ACP  (stroma_0)
   Genes: Migut.K00038.1 or Migut.D00546.1

22. Dodecanoyl-[acyl-carrier-protein] hydrolase, EC 3.1.2.14, 3.1.2.21
   H2O + Dodecanoyl-ACP => H+ + ddca + ACP  (stroma_0)
   Genes: unknown gene

23. (3R)-3-Hydroxypalmitoyl-[acyl-carrier-protein] hydro-lyase, EC 2.3.1.85, 2.3.1.86, 4.2.1.59
   HMA <=> H2O + (2E)-Tetradecenoyl-[acp]  (stroma_0)
   Genes: Migut.B00624.1

24. rxn07579, EC 1.3.1.-, 1.3.1.9
   NADH + H+ + (2E)-Octadecenoyl-[acp] => NAD + Stearoyl-[acyl-carrier protein]  (stroma_0)
   Genes: Migut.K00038.1 or Migut.D00546.1

25. rxn11700, EC 3.1.2.14
   H2O + Stearoyl-[acyl-carrier protein] => H+ + ocdca + ACP  (stroma_0)
   Genes: Migut.K00469.1